One subsystem of 1437008.3 (emmamglass/PATHGENN), a genome-scale metabolic model of Streptococcus pyogenes STAB1102: 4 reactions and 3 genes.
The model file names no subsystems; reactions are grouped by the subsystem or pathway that their identifiers have in BiGG, VMH, KEGG or MetaCyc, so a group may be only a fragment of its pathway.
Gene identifiers with a prefix, such as stg:MGAS15252_0393, appear to be sequence matches in KEGG and can belong to other species.

1. scyllo-inositol:NADP+ oxidoreductase, EC 1.1.1.-, 1.1.1.371
   scyllo-Inositol + NADP <=> 2-Inosose + NADPH + H+  (cytosol)
   Genes: stg:MGAS15252_0393

2. D-Chiro-Inositol:Nad+ Oxidoreductase, EC 1.1.1.18, 1.1.1.369
   (+)-chiro-inositol + NAD <=> (2R,3R,4S,5S,6R)-2,3,4,5,6-pentahydroxycyclohexanone + NADH + H+  (cytosol)
   Genes: amyy:YIM_10550

3. 1D-myo-Inositol 1-phosphate phosphohydrolase, EC 3.1.3.25
   Inositol 1-phosphate + H2O => Phosphate + L-Inositol  (cytosol)
   Genes: spg:SpyM3_0883

4. 1D-myo-Inositol 4-phosphate phosphohydrolase, EC 3.1.3.25
   Inositol 4-phosphate + H2O => Phosphate + L-Inositol  (cytosol)
   Genes: spg:SpyM3_0883

Genes: stg:MGAS15252_0393, amyy:YIM_10550, spg:SpyM3_0883

Subsystem: Inositol phosphate metabolism